Amino Acid Metabolism in an organism or community that the file does not name
Subsystem of D2R18 (sirno/niche_expansion_data), a genome-scale metabolic model of an organism or community that the file does not name. It holds 5 reactions and 5 genes.
The model file names no subsystems; reactions are grouped by the subsystem or pathway that their identifiers have in BiGG, VMH, KEGG or MetaCyc, so a group may be only a fragment of its pathway.

1. L-alanine dehydrogenase (ALAD_L), EC 1.4.1.1
   L-Alanine + H2O + NAD+ → H+ + NADH + Ammonium + Pyruvate  (cytosol)
   Genes: SEED_fig_6666666_289147_peg_3618

2. Carboxyspermidine dehydrogenase (CSPMDDH), EC 1.5.1.43
   L-Aspartate 4-semialdehyde + H+ + NADPH + Putrescine → H2O + NADP+ + Carboxyspermidine  (cytosol)
   Genes: SEED_fig_6666666_289147_peg_1516

3. Carboxynorspermidine decarboxylase (CSPMDDC), EC 4.1.1.96
   H+ + Carboxyspermidine → CO2 + Spermidine  (cytosol)
   Genes: SEED_fig_6666666_289147_peg_1517

4. Ornithine transacetylase (ORNTAC), EC 2.3.1.35
   N2-Acetyl-L-ornithine + L-Glutamate ⇌ N-Acetyl-L-glutamate + Ornithine  (cytosol)
   Genes: SEED_fig_6666666_289147_peg_3270 or SEED_fig_6666666_289147_peg_762

5. Phosphoserine:homoserine phosphotransferase (STPT1)
   L-Homoserine + O-Phospho-L-serine → O-Phospho-L-homoserine + L-Serine  (cytosol)

Genes: SEED_fig_6666666_289147_peg_3618, SEED_fig_6666666_289147_peg_1517, SEED_fig_6666666_289147_peg_1516, SEED_fig_6666666_289147_peg_3270, SEED_fig_6666666_289147_peg_762